Gut microbiome atlas model msp_0128: Reactions with no subsystem (part 3 of 3)
Organism: Butyricimonas virosa (metagenomic species pangenome msp_0128)
504 reactions.

320. isotetradecanoyl-1-acylglycerol-3-phosphate O-acyltransferase (rxn10216), EC 2.3.1.51
   fa1coa + 1-isotetradecanoyl-sn-glycerol 3-phosphate -> CoA + 1,2-diisotetradecanoyl-sn-glycerol 3-phosphate  (cytosol)

321. FACOAL150(anteiso) (rxn05248), EC 6.2.1.3
   ATP + CoA + H+ + fa4 -> PPi + AMP + fa4coa  (cytosol)

322. anteisopentadecanoyl-1-acylglycerol-3-phosphate O-acyltransferase (rxn10218), EC 2.3.1.51
   fa4coa + 1-anteisopentadecanoyl-sn-glycerol 3-phosphate -> CoA + 1,2-dianteisopentadecanoyl-sn-glycerol 3-phosphate  (cytosol)

323. FACOAL150(ISO) (rxn05249), EC 6.2.1.3
   ATP + CoA + H+ + fa3 -> PPi + AMP + fa3coa  (cytosol)

324. isopentadecanoyl-1-acylglycerol-3-phosphate O-acyltransferase (rxn10217), EC 2.3.1.51
   fa3coa + 1-isopentadecanoyl-sn-glycerol 3-phosphate -> CoA + 1,2-diisopentadecanoyl-sn-glycerol 3-phosphate  (cytosol)

325. FACOAL160(ISO) (rxn05250), EC 6.2.1.3
   ATP + CoA + H+ + fa6 -> PPi + AMP + fa6coa  (cytosol)

326. isohexadecanoyl-1-acylglycerol-3-phosphate O-acyltransferase (rxn10219), EC 2.3.1.51
   fa6coa + 1-isohexadecanoyl-sn-glycerol 3-phosphate -> CoA + 1,2-diisohexadecanoyl-sn-glycerol 3-phosphate  (cytosol)

327. FACOAL170(anteiso) (rxn05251), EC 6.2.1.3
   ATP + CoA + H+ + fa12 -> PPi + AMP + fa12coa  (cytosol)

328. anteisoheptadecanoyl-1-acylglycerol-3-phosphate O-acyltransferase (rxn10215), EC 2.3.1.51
   fa12coa + 1-anteisoheptadecanoyl-sn-glycerol 3-phosphate -> CoA + 1,2-dianteisoheptadecanoyl-sn-glycerol 3-phosphate  (cytosol)

329. FACOAL170(ISO) (rxn05252), EC 6.2.1.3
   ATP + CoA + H+ + fa11 -> PPi + AMP + fa11coa  (cytosol)

330. isoheptadecanoyl-1-acylglycerol-3-phosphate O-acyltransferase (rxn10214), EC 2.3.1.51
   fa11coa + 1-isoheptadecanoyl-sn-glycerol 3-phosphate -> CoA + 1,2-diisoheptadecanoyl-sn-glycerol 3-phosphate  (cytosol)

331. Aldehyde:NAD+ oxidoreductase (rxn05853), EC 1.2.1.3
   H2O + NAD + RCHO -> NADH + Carboxylic acid + 2 H+  (cytosol)

332. Secondary_alcohol:NAD+ oxidoreductase (rxn05872), EC 1.1.1.1
   NADH + H+ + Ketone -> NAD + Secondary alcohol  (cytosol)

333. primary_alcohol:NADP+ oxidoreductase (rxn05873), EC 1.1.1.2, 1.1.1.71
   NADPH + H+ + RCHO -> NADP + 1-Alcohol  (cytosol)

334. 1-Haloalkane halidohydrolase (rxn06155), EC 3.8.1.5
   H2O + 1-Haloalkane <-> H+ + 1-Alcohol + Halide  (cytosol)

335. Orthophosphoric-monoester phosphohydrolase (alkaline optimum) (rxn05874), EC 3.1.3.1, 3.1.3.2
   H2O + Phosphate monoester -> Phosphate + Alcohol + H+  (cytosol)

336. Carboxylic-ester hydrolase (rxn05878), EC 3.1.1.1
   H2O + Carboxylic ester -> Carboxylic acid + Alcohol + H+  (cytosol)

337. Dethiobiotin:sulfur sulfurtransferase (rxn05927), EC 2.8.1.6
   2 S-Adenosyl-L-methionine + S + Dethiobiotin -> 2 L-Methionine + BIOT + 2 5'-Deoxyadenosine  (cytosol)

338. L-Histidinal:NAD+ oxidoreductase (rxn05934), EC 1.1.1.23
   2 NADH + H+ + L-Histidine -> H2O + 2 NAD + L-Histidinal  (cytosol)

339. 2-Lysophosphatidylcholine acylhydrolase (rxn05962), EC 3.1.1.5
   2 H2O + Lecithin -> 2 Carboxylic acid + 2 H+ + Glycerophosphocholine  (cytosol)

340. Phosphatidylcholine 2-acylhydrolase (rxn05965), EC 3.1.1.4
   H2O + Lecithin -> Carboxylic acid + H+ + 2-Lysolecithin  (cytosol)

341. Phosphatidylcholine 1-acylhydrolase (rxn05966), EC 3.1.1.32
   H2O + Lecithin -> Carboxylic acid + H+ + 3-Lysolecithin  (cytosol)

342. 2-Acyl-sn-glycero-3-phosphocholine acylhydrolase (rxn01982), EC 3.1.1.5
   H2O + 3-Lysolecithin -> Carboxylic acid + H+ + Glycerophosphocholine  (cytosol)

343. (S)-2-Hydroxy-acid:oxygen 2-oxidoreductase (rxn05979), EC 1.1.3.15
   O2 + (S)-2-Hydroxyacid -> H2O2 + 2-Oxo acid  (cytosol)

344. rxn05778, EC 1.4.1.1, 1.4.1.2, 1.4.1.3, 1.4.1.4, 1.4.1.5, 1.4.1.7, 1.4.1.8, 1.4.1.9, 1.4.1.10, 1.4.1.12, 1.4.1.15, 1.4.1.19, 1.4.1.20
   NADH + NH3 + 2-Oxo acid -> H2O + NAD + alpha-Amino acid  (cytosol)

345. rxn05779, EC 1.4.1.1, 1.4.1.2, 1.4.1.3, 1.4.1.4, 1.4.1.5, 1.4.1.7, 1.4.1.8, 1.4.1.9, 1.4.1.10, 1.4.1.12, 1.4.1.15, 1.4.1.19, 1.4.1.20
   NADPH + NH3 + 2-Oxo acid -> H2O + NADP + alpha-Amino acid  (cytosol)

346. L-Ornithine:2-oxo-acid aminotransferase (rxn05981), EC 2.6.1.13
   Ornithine + 2-Oxo acid <-> H+ + L-Glutamate5-semialdehyde + L-Amino acid  (cytosol)

347. acyl-[acyl-carrier-protein]:NAD+ oxidoreductase (rxn05994), EC 1.3.1.9
   NADH + H+ + trans-2,3-Dehydroacyl-[acyl-carrier protein] -> NAD + Acyl-[acyl-carrier protein]  (cytosol)

348. NADH:ubiquinone oxidoreductase (rxn06108), EC 1.6.5.3
   NADH + H+ + Q -> NAD + QH2  (cytosol)

349. ATP:protein-L-histidine N(pi)-phosphotransferase (rxn06197), EC 2.7.13.1
   ADP + H+ + Protein N-pros-phosphohistidine -> ATP + Protein histidine  (cytosol)

350. UDP-N-acetyl-D-glucosamine:phosphatidylinositol (rxn06209), EC 2.4.1.198
   UDP-N-acetylglucosamine + 1-Phosphatidyl-myo-inositol <-> UDP + N-Acetyl-D-glucosaminylphosphatidylinositol  (cytosol)

351. Hydorogen-peroxide:hydrogen-peroxide oxidoreductase (rxn06212), EC 1.11.1.6
   2 O2 + 2 3-Hydroxyanthranilate -> 2 H2O2 + 2 H+ + Cinnavalininate  (cytosol)

352. N-Acyl-D-glucosamine 6-phosphate 2-epimerase (rxn06240), EC 5.1.3.9
   N-Acyl-D-mannosamine 6-phosphate <-> N-Acyl-D-glucosamine 6-phosphate  (cytosol)

353. rxn06285, EC 2.1.1.72
   S-Adenosyl-L-methionine + DNA adenine -> S-Adenosyl-homocysteine + H+ + DNA 6-methylaminopurine  (cytosol)

354. tRNA-uridine uracilmutase (rxn06298), EC 5.4.99.12
   tRNA uridine -> tRNA pseudouridine  (cytosol)

355. Plasmenylcholine 2-acylhydrolase (rxn06312), EC 3.1.1.4
   H2O + Plasmenylcholine -> H+ + 1-Alkenylglycerophosphocholine + Alkanate  (cytosol)

356. 1-(1-Alkenyl)-sn-glycero-3-phosphocholine acylhydrolase (rxn03102), EC 3.1.1.5
   H2O + 1-Alkenylglycerophosphocholine -> H+ + Glycerophosphocholine + Alkenate  (cytosol)

357. alpha-L-fucoside fucohydrolase (rxn06328), EC 3.2.1.51
   H2O + alpha-L-Fucoside -> Alcohol + L-Fucose  (cytosol)

358. (3R)-3-Hydroxyacyl-CoA hydro-lyase (rxn06347), EC 4.2.1.17
   (R)-3-Hydroxyacyl-CoA <-> H2O + cis-2,3-Dehydroacyl-CoA  (cytosol)

359. S-Adenosyl-L-methionine:unsaturated-phospholipid methyltransferase (rxn06373), EC 2.1.1.79
   S-Adenosyl-L-methionine + Phospholipid olefinic fatty acid -> S-Adenosyl-homocysteine + H+ + Phospholipid cyclopropane fatty acid  (cytosol)

360. rxn06394, EC 3.2.1.18
   H2O + GM3 -> Neu5Ac + LacCer  (cytosol)

361. tRNA-guanine:queuine tRNA-ribosyltransferase (rxn06485), EC 2.4.2.29
   Base Q + tRNA guanine -> H+ + Guanine + tRNA queuine  (cytosol)

362. Monoamide of a dicarboxylic acid amidohydrolase (rxn06489), EC 3.5.1.3
   H2O + Monoamide of a dicarboxylic acid -> NH3 + Dicarboxylate  (cytosol)

363. Monocarboxylic acid amide amidohydrolase (rxn06522), EC 3.5.1.4
   H2O + Monocarboxylic acid amide -> NH3 + Carboxylic acid  (cytosol)

364. NADH:protein-disulfide oxidoreductase (rxn06525), EC 1.8.1.8
   NAD + Protein dithiol -> NADH + H+ + Protein disulfide  (cytosol)

365. NADPH:protein-disulfide oxidoreductase (rxn06526), EC 1.8.1.8
   NADP + Protein dithiol <-> NADPH + H+ + Protein disulfide  (cytosol)

366. UDPglucose:poly(glycerol-phosphate) alpha-D-glucosyltransferase (rxn06565), EC 2.4.1.52
   UDP-glucose + (Glycerophosphate)n <-> UDP + alpha-D-Glucosylpoly(glycerol phosphate)  (cytosol)

367. S-(2-Hydroxyacyl)glutathione hydrolase (rxn06584), EC 3.1.2.6
   H2O + S-(2-Hydroxyacyl)glutathione -> GSH + 2-Hydroxy carboxylate  (cytosol)

368. arsenate reductase (rxn08171), EC 1.20.4.1
   2 GSH + 2 H+ + Arsenate <-> H2O + Oxidized glutathione + Arsenite  (cytosol)

369. glutathione:NAD+ oxidoreductase (rxn00070), EC 1.8.1.7
   NADH + H+ + Oxidized glutathione -> NAD + 2 GSH  (cytosol)

370. Aminoacyl-tRNA aminoacylhydrolase (rxn06624), EC 3.1.1.29
   H2O + N-Substituted aminoacyl-tRNA -> H+ + tRNA + N-Substituted amino acid  (cytosol)

371. biotin-carboxyl-carrier-protein:carbon-dioxide ligase (ADP-forming) (rxn06672), EC 6.3.4.14
   ATP + H2CO3 + Holo-[carboxylase] <-> ADP + Phosphate + H+ + Carboxybiotin-carboxyl-carrier protein  (cytosol)

372. Digalactosyl-diacylglycerol galactohydrolase (rxn06701), EC 3.2.1.22
   H2O + DGDG -> Galactose + MGDG  (cytosol)

373. rxn06760, EC 3.2.1.18
   H2O + GD1a -> Neu5Ac + GM1  (cytosol)

374. D-Galactosyl-N-acetyl-D-galactosaminyl-(N-acetylneuraminyl)-D- (rxn06751), EC 3.2.1.23
   H2O + GM1 -> Galactose + GM2  (cytosol)

375. rxn06752, EC 3.2.1.18
   H2O + GM2 -> Neu5Ac + GA2  (cytosol)

376. Cyanoglycoside glucohydrolase (rxn06823), EC 3.2.1.21
   H2O + Cyanoglycoside -> D-Glucose + Cyanohydrin  (cytosol)

377. rxn06889, EC 1.1.1.1
   cis-3-Chloro-2-propene-1-ol -> 2 H+ + cis-3-Chloroallyl aldehyde  (cytosol)

378. Formyl-L-methionyl peptide amidohydrolase (rxn06947), EC 3.5.1.88
   H2O + Formyl-L-methionyl peptide <-> Formate + H+ + Methionyl peptide  (cytosol)

379. rxn07056, EC 3.5.1.1, 3.5.1.2, 3.5.1.3, 3.5.1.4, 3.5.1.5, 3.5.1.6, 3.5.1.12, 3.5.1.19, 3.5.1.20, 3.5.1.29, 3.5.1.30, 3.5.1.35, 3.5.1.38, 3.5.1.42, 3.5.1.43, 3.5.1.44
   H2O + Amide -> NH3 + Carboxylic acid  (cytosol)

380. rxn07059, EC 3.5.3.5, 3.5.3.6, 3.5.3.9, 3.5.3.12, 3.5.3.13
   NH3 + Amide -> H2O + H+ + Amidines  (cytosol)

381. NADH:quinone oxidoreductase (rxn07251), EC 1.6.5.2
   NADH + H+ + Chinone -> NAD + Quinol  (cytosol)

382. rxn07310, EC 2.5.1.46
   [enzyme]-lysine + Dehydrospermidine <-> 1,3-Propanediamine + N-(4-Aminobutylidene)-[enzyme]-lysine  (cytosol)

383. Spermidine:eIF5A-lysine 4-aminobutyltransferase (rxn06900), EC 2.5.1.46
   Spermidine + [enzyme]-lysine <-> H+ + 1,3-Propanediamine + [eIF5A-precursor]-deoxyhypusine  (cytosol)

384. rxn07309, EC 2.5.1.46
   NADH + H+ + N-(4-Aminobutylidene)-[enzyme]-lysine -> NAD + [eIF5A-precursor]-deoxyhypusine  (cytosol)

385. rxn07846, EC 4.6.1.-
   2 GTP <-> 2 PPi + cdiGMP  (cytosol)

386. 3-oxoacyl-[acyl-carrier-protein] reductase (n-C12:1) (rxn07987), EC 1.1.1.100
   NADPH + H+ + 3-oxo-cis-dodec-5-enoyl-[acyl-carrier protein] -> NADP + (R)-3-hydroxy-cis-dodec-5-enoyl-[acyl-carrier protein]  (cytosol)

387. 3-oxoacyl-[acyl-carrier-protein] reductase (n-C14:1) (rxn07989), EC 1.1.1.100
   NADPH + H+ + 3-oxo-cis-myristol-7-eoyl-[acyl-carrier protein] -> NADP + (R)-3-hydroxy-cis-myristol-7-eoyl-[acyl-carrier protein]  (cytosol)

388. 3-oxoacyl-[acyl-carrier-protein] reductase (n-C16:1) (rxn07991), EC 1.1.1.100
   NADPH + H+ + 3-oxo-cis-palm-9-eoyl-[acyl-carrier protein] -> NADP + (R)-3-hydroxy-cis-palm-9-eoyl-[acyl-carrier protein]  (cytosol)

389. 3-oxoacyl-[acyl-carrier-protein] reductase (n-C18:0) (rxn07992), EC 1.1.1.100
   NADPH + H+ + 3-Oxooctadecanoyl-[acyl-carrier protein] -> NADP + R-3-Hydroxyoctadecanoyl-acyl-carrierprotein-  (cytosol)

390. 3-oxoacyl-[acyl-carrier-protein] reductase (n-C18:1) (rxn07993), EC 1.1.1.100
   NADPH + H+ + 3-oxo-cis-vacc-11-enoyl-[acyl-carrier protein] -> NADP + (R)-3-hydroxy-cis-vacc-11-enoyl-[acyl-carrier protein]  (cytosol)

391. 3-oxoacyl-[acyl-carrier-protein] reductase (n-C4:0) (rxn07994), EC 1.1.1.100
   NADPH + H+ + Acetoacetyl-ACP -> NADP + (R)-3-Hydroxyacyl-[acyl-carrier protein]  (cytosol)

392. 4-amino-2-methyl-5-phosphomethylpyrimidine synthetase (rxn08131)
   H2O + NAD + AIR -> NADH + 2 Formate + 4 H+ + 4-Amino-5-phosphomethyl-2-methylpyrimidine  (cytosol)

393. Biotin synthase (rxn08180), EC 2.8.1.6
   S-Adenosyl-L-methionine + S + Dethiobiotin -> L-Methionine + H+ + BIOT + 5'-Deoxyadenosine  (cytosol)

394. diacylglycerol kinase (n-C12:0) (rxn08294), EC 2.7.1.107
   ATP + 1,2-Diacyl-sn-glycerol didodecanoyl -> ADP + 1,2-didodecanoyl-sn-glycerol 3-phosphate  (cytosol)

395. diacylglycerol kinase (n-C14:0) (rxn08295), EC 2.7.1.107
   ATP + 1,2-Diacyl-sn-glycerol ditetradecanoyl -> ADP + 1,2-ditetradecanoyl-sn-glycerol 3-phosphate  (cytosol)

396. diacylglycerol kinase (n-C14:1) (rxn08296), EC 2.7.1.107
   ATP + 1,2-Diacyl-sn-glycerol ditetradec-7-enoyl -> ADP + 1,2-ditetradec-7-enoyl-sn-glycerol 3-phosphate  (cytosol)

397. diacylglycerol kinase (n-C16:0) (rxn08297), EC 2.7.1.107
   ATP + 1,2-Diacyl-sn-glycerol dihexadecanoyl -> ADP + 1,2-dihexadecanoyl-sn-glycerol 3-phosphate  (cytosol)

398. diacylglycerol kinase (n-C16:1) (rxn08298), EC 2.7.1.107
   ATP + 1,2-Diacyl-sn-glycerol dihexadec-9-enoyl -> ADP + 1,2-dihexadec-9-enoyl-sn-glycerol 3-phosphate  (cytosol)

399. diacylglycerol kinase (n-C18:0) (rxn08299), EC 2.7.1.107
   ATP + 1,2-Diacyl-sn-glycerol dioctadecanoyl -> ADP + 1,2-dioctadecanoyl-sn-glycerol 3-phosphate  (cytosol)

400. diacylglycerol kinase (n-C18:1) (rxn08300), EC 2.7.1.107
   ATP + 1,2-Diacyl-sn-glycerol dioctadec-11-enoyl -> ADP + 1,2-dioctadec-11-enoyl-sn-glycerol 3-phosphate  (cytosol)

401. enoyl-[acyl-carrier-protein] reductase (NADH) (n-C12:1) (rxn08386), EC 1.3.1.9
   NADH + H+ + trans-3-cis-5-dodecenoyl-[acyl-carrier protein] -> NAD + cis-dodec-5-enoyl-[acyl-carrier protein]  (cytosol)

402. enoyl-[acyl-carrier-protein] reductase (NADH) (n-C14:1) (rxn08390), EC 1.3.1.9
   NADH + H+ + trans-3-cis-7-myristoleoyl-[acyl-carrier protein] -> NAD + Tetradecenoyl-ACP  (cytosol)

403. enoyl-[acyl-carrier-protein] reductase (NADH) (n-C16:1) (rxn08394), EC 1.3.1.9
   NADH + H+ + trans-3-cis-9-palmitoleoyl-[acyl-carrier protein] -> NAD + Hexadecenoyl-ACP  (cytosol)

404. enoyl-[acyl-carrier-protein] reductase (NADH) (n-C18:0) (rxn08396), EC 1.3.1.9
   NADH + H+ + trans-octadec-2-enoyl-[acyl-carrier protein] -> NAD + Octadecanoyl-ACP  (cytosol)

405. enoyl-[acyl-carrier-protein] reductase (NADH) (n-C18:1) (rxn08398), EC 1.3.1.9
   NADH + H+ + trans-3-cis-11-vacceoyl-[acyl-carrier protein] -> NAD + Octadecenoyl-ACP  (cytosol)

406. 3-hydroxyacyl-CoA dehydratase (3-hydroxyoctadecanoyl-CoA) (rxn08413), EC 4.2.1.17
   H2O + (2E)-Octadecenoyl-CoA -> (S)-3-Hydroxyoctadecanoyl-CoA  (cytosol)

407. fatty-acid-CoA ligase (decanoate transport via vectoral Co-A coupling) (rxn08448), EC 6.2.1.3
   ATP + CoA + H+ + Decanoate -> PPi + AMP + Decanoyl-CoA  (cytosol)

408. fatty-acid-CoA ligase (hexanoate transport via vectoral Co-A coupling) (rxn08456), EC 6.2.1.3
   ATP + CoA + H+ + Hexanoate -> PPi + AMP + Hexanoyl-CoA  (cytosol)

409. fatty-acid-CoA ligase (octanoate transport via vectoral Co-A coupling) (rxn08457), EC 6.2.1.3
   ATP + CoA + H+ + octanoate -> PPi + AMP + Octanoyl-CoA  (cytosol)

410. Glycerophosphodiester phosphodiesterase (Glycerophosphoserine) (rxn08668), EC 3.1.4.46
   H2O + Glycerophosphoserine -> L-Serine + Glycerol-3-phosphate  (cytosol)

411. Lysyl-tRNA synthetase (rxn08857), EC 6.1.1.6
   ATP + L-Lysine + H+ + tRNA(Lys) -> PPi + AMP + L-Lysine-tRNA (Lys)  (cytosol)

412. murein L,D-carboxypeptidase (murein5px4p) (periplasm) (rxn08926), EC 3.4.17.13
   H2O + two disacharide linked murein units, pentapeptide crosslinked tetrapeptide (A2pm->D-ala) (middle of chain) <-> Ala-Ala + two disacharide linked murein units, tripeptide crosslinked tetrapeptide (A2pm->D-ala) (middle of chain)  (cytosol)

413. murein L,D-carboxypeptidase (murein5p5p) (periplasm) (rxn08928), EC 3.4.17.13
   H2O + two linked disacharide pentapeptide murein units (uncrosslinked, middle of chain) <-> Ala-Ala + two linked disacharide pentapeptide and tripeptide murein units (uncrosslinked, middle of chain)  (cytosol)

414. murein L,D-carboxypeptidase (murein5px3p) (periplasm) (rxn08930), EC 3.4.17.13
   H2O + two disacharide linked murein units, pentapeptide corsslinked tripeptide (A2pm->A2pm) (middle of chain) <-> Ala-Ala + two disacharide linked murein units, tripeptide crosslinked tripeptide (A2pm->A2pm) (middle of chain)  (cytosol)

415. 5'-nucleotidase (dIMP) (rxn09010), EC 3.1.3.5
   H2O + dIMP -> Phosphate + H+ + Deoxyinosine  (cytosol)

416. Nucleoside triphosphate tripolyhydrolase (rxn09016), EC 3.1.5.1
   H2O + GTP -> H+ + Guanosine + Triphosphate  (cytosol)

417. polyphosphate kinase (rxn09176), EC 2.7.4.1
   ATP + Phosphate + H+ <-> ADP + PPi  (cytosol)

418. UDP-N-acetyl-D-glucosamine pyrophosphohydrolase (periplasm) (rxn09341), EC 3.6.1.45
   H2O + UDP-N-acetylglucosamine -> UMP + N-Acetyl-D-glucosamine1-phosphate  (cytosol)

419. ATP:N-acetyl-D-glucosamine 1-phosphotransferase (rxn13990), EC 2.7.1.162
   ATP + N-Acetyl-D-glucosamine <-> ADP + N-Acetyl-D-glucosamine1-phosphate  (cytosol)

420. UDPgalactose pyrophosphohydrolase (rxn09348), EC 3.6.1.45
   H2O + UDP-galactose -> UMP + D-Galactose 1-phosphate  (cytosol)

421. UDP-D-glucuronate pyrophosphohydrolase (periplasm) (rxn09355), EC 3.6.1.45
   H2O + UDPglucuronate -> UMP + D-Glucuronate 1-phosphate  (cytosol)

422. 1,4-alpha-glucan branching enzyme (rxn09399), EC 2.4.1.18
   Amylose <-> Glycogen  (cytosol)

423. cpd00155 phosphorylase (rxn05740), EC 2.4.1.1
   Phosphate + H+ + Glycogen <-> Glucose-1-phosphate + glycogen(n-1)  (cytosol)

424. glycogen phosphorylase (rxn10363), EC 2.4.1.1
   Phosphate + H+ + branching glycogen <-> Glucose-1-phosphate + glycogen(n-1)branch  (cytosol)

425. glycogen synthase (ADPGlc) (rxn08615), EC 2.4.1.21
   ADPglucose + glycogen(n-1) <-> ADP + Glycogen  (cytosol)

426. 1,4-alpha-glucan branching enzyme (glycogen -> bglycogen) (rxn08605), EC 2.4.1.18
   Glycogen <-> branching glycogen  (cytosol)

427. glycogen synthase (UDPGlc) (rxn09398), EC 2.4.1.11
   UDP-glucose + glycogen(n-1) <-> UDP + Glycogen  (cytosol)

428. fatty-acid--CoA ligase (n-C26:0), peroxisomal (rxn09445), EC 6.2.1.3
   ATP + CoA + H+ + hexacosanoate -> PPi + AMP + Hexacosanoyl-CoA  (cytosol)

429. fatty-acid--CoA ligase (n-C24:0), peroxisomal (rxn09446), EC 6.2.1.3
   ATP + CoA + H+ + tetracosanoate -> PPi + AMP + Lignoceroyl-CoA  (cytosol)

430. fatty-acid--CoA ligase (octadecynoate) (rxn09447), EC 6.2.1.3
   ATP + CoA + H+ + octadecynoate -> PPi + AMP + Octadecynoyl-CoA  (cytosol)

431. 3-hydroxyacyl-CoA dehydratase (3-hydroxyhexacosyl-CoA), peroxisomal (rxn09473), EC 4.2.1.17
   H2O + trans-Hexacos-2-enoyl-CoA <-> (S)-3-Hydroxyhexacosyl-CoA  (cytosol)

432. biotin synthase (rxn09531), EC 2.8.1.6
   S + Dethiobiotin -> 2 H+ + BIOT  (cytosol)

433. cytosine 5-methyltransferase (rxn09888), EC 2.1.1.37
   S-Adenosyl-L-methionine + Cytosine -> S-Adenosyl-homocysteine + H+ + 5-Methylcytosine  (cytosol)

434. alpha-amylase (rxn09952), EC 3.2.1.1
   Starch <-> Dextrin  (cytosol)

435. 3-phytase (rxn09991), EC 3.1.3.8
   H2O + Phytate -> Phosphate + H+ + Inositol 1,3,4,5,6-pentakisphosphate  (cytosol)

436. xylan 1,4-beta-xylosidase (rxn09995), EC 3.2.1.37
   H2O + 1,4-beta-D-Xylan <-> Xylose  (cytosol)

437. fatty-acid--CoA ligase (Iso-C16:1) (rxn10019), EC 6.2.1.3
   ATP + CoA + Fatty acid (Iso-C16:1) -> PPi + AMP + Iso-C16:1 CoA  (cytosol)

438. fatty-acid--CoA ligase (anteiso-C17:1) (rxn10020), EC 6.2.1.3
   ATP + CoA + Fatty acid (Anteiso-C17:1) -> PPi + AMP + Anteiso-C17:1 CoA  (cytosol)

439. fatty-acid--CoA ligase (Iso-C17:1) (rxn10021), EC 6.2.1.3
   ATP + CoA + Fatty acid (Iso-C17:1) -> PPi + AMP + Iso-C17:1 CoA  (cytosol)

440. dCMP deaminase (CMP) (rxn10054), EC 3.5.4.12
   H2O + CMP + H+ -> NH3 + UMP  (cytosol)

441. NAD kinase (GTP) (rxn10056), EC 2.7.1.23
   NAD + GTP -> NADP + GDP  (cytosol)

442. NAD kinase (dGTP) (rxn10058), EC 2.7.1.23
   NAD + dGTP -> NADP + dGDP  (cytosol)

443. NAD kinase (dTTP) (rxn10060), EC 2.7.1.23
   NAD + TTP -> NADP + dTDP  (cytosol)

444. 2,3-diketo-5-methylthio-1-phosphopentane degradation reaction (rxn10075)
   3 H2O + 2,3-diketo5-methylthio-1-phosphopentane -> Phosphate + Formate + 7 H+ + 4-methylthio 2-oxobutyrate  (cytosol)

445. cob(I)alamin adenosyltransferase (rxn10091), EC 2.5.1.17
   H2O + ATP + Cbl <-> Phosphate + PPi + Calomide  (cytosol)

446. CDP-glycerol:poly(glycerophosphate) glycerophosphotransferase (rxn10192), EC 2.7.8.12
   45 CDPglycerol + N-Acetyl-beta-D-mannosaminyl-1,4-N-acetyl-D- glucosaminyldiphosphoundecaprenol -> 45 CMP + Prenol-45n teichoic acid  (cytosol)

447. Poly(glycerol-phosphate) alpha-glucosyltransferase (rxn10193), EC 2.4.1.52
   45 UDP-glucose + Prenol-45n teichoic acid -> 45 UDP + Prenol-45n teichoic acid-glucose substituted  (cytosol)

448. isoheptadecanoyl-phosphatidylserine decarboxylase (rxn10232), EC 4.1.1.65
   CO2 + Diisoheptadecanoylphosphatidylethanolamine -> 2 H+ + Diisoheptadecanoylphosphatidylserine  (cytosol)

449. anteisoheptadecanoyl-phosphatidylserine decarboxylase (rxn10233), EC 4.1.1.65
   CO2 + Dianteisoheptadecanoylphosphatidylethanolamine -> 2 H+ + Dianteisoheptadecanoylphosphatidylserine  (cytosol)

450. isotetradecanoyl-phosphatidylserine decarboxylase (rxn10234), EC 4.1.1.65
   CO2 + Diisotetradecanoylphosphatidylethanolamine -> 2 H+ + Diisotetradecanoylphosphatidylserine  (cytosol)

451. isopentadecanoyl-phosphatidylserine decarboxylase (rxn10235), EC 4.1.1.65
   CO2 + Diisopentadecanoylphosphatidylethanolamine -> 2 H+ + Diisopentadecanoylphosphatidylserine  (cytosol)

452. anteisopentadecanoyl-phosphatidylserine decarboxylase (rxn10236), EC 4.1.1.65
   CO2 + Dianteisopentadecanoylphosphatidylethanolamine -> 2 H+ + Dianteisopentadecanoylphosphatidylserine  (cytosol)

453. isohexadecanoyl-phosphatidylserine decarboxylase (rxn10237), EC 4.1.1.65
   CO2 + Diisohexadecanoylphosphatidylethanolamine -> 2 H+ + Diisohexadecanoylphosphatidylserine  (cytosol)

454. isoheptadecanoyl-Diacylglycerol kinase (rxn10253), EC 2.7.1.107
   ATP + 1,2-Diisoheptadecanoyl-sn-glycerol -> ADP + 1,2-diisoheptadecanoyl-sn-glycerol 3-phosphate  (cytosol)

455. anteisoheptadecanoyl-Diacylglycerol kinase (rxn10254), EC 2.7.1.107
   ATP + 1,2-Dianteisoheptadecanoyl-sn-glycerol -> ADP + 1,2-dianteisoheptadecanoyl-sn-glycerol 3-phosphate  (cytosol)

456. isotetradecanoyl-Diacylglycerol kinase (rxn10255), EC 2.7.1.107
   ATP + 1,2-Diisotetradecanoyl-sn-glycerol -> ADP + 1,2-diisotetradecanoyl-sn-glycerol 3-phosphate  (cytosol)

457. isopentadecanoyl-Diacylglycerol kinase (rxn10256), EC 2.7.1.107
   ATP + 1,2-Diisopentadecanoyl-sn-glycerol -> ADP + 1,2-diisopentadecanoyl-sn-glycerol 3-phosphate  (cytosol)

458. anteisopentadecanoyl-Diacylglycerol kinase (rxn10257), EC 2.7.1.107
   ATP + 1,2-Dianteisopentadecanoyl-sn-glycerol -> ADP + 1,2-dianteisopentadecanoyl-sn-glycerol 3-phosphate  (cytosol)

459. isohexadecanoyl-Diacylglycerol kinase (rxn10258), EC 2.7.1.107
   ATP + 1,2-Diisohexadecanoyl-sn-glycerol -> ADP + 1,2-diisohexadecanoyl-sn-glycerol 3-phosphate  (cytosol)

460. palmitoyl-lipoteichoic acid synthesis (n=24), linked, unsubstituted (rxn10289), EC 2.7.8.12
   24 CDPglycerol + Diglucosyl-1,2 dipalmitoylglycerol -> 24 CMP + Palmitoyllipoteichoic acid (n=24), linked, unsubstituted  (cytosol)

461. palmitoyl-lipoteichoic acid synthesis (n=24), linked, glucose substituted (rxn10298), EC 2.4.1.52
   24 UDP-glucose + Palmitoyllipoteichoic acid (n=24), linked, unsubstituted -> 24 UDP + Palmitoyllipoteichoic acid (n=24), linked, glucose substituted  (cytosol)

462. myristoyl-lipoteichoic acid synthesis (n=24), linked, unsubstituted (rxn10290), EC 2.7.8.12
   24 CDPglycerol + Diglucosyl-1,2 dimyristoylglycerol -> 24 CMP + Myristoyllipoteichoic acid (n=24), linked, unsubstituted  (cytosol)

463. myristoyl-lipoteichoic acid synthesis (n=24), linked, glucose substituted (rxn10299), EC 2.4.1.52
   24 UDP-glucose + Myristoyllipoteichoic acid (n=24), linked, unsubstituted -> 24 UDP + Myristoyllipoteichoic acid (n=24), linked, glucose substituted  (cytosol)

464. stearoyl-lipoteichoic acid synthesis (n=24), linked, unsubstituted (rxn10291), EC 2.7.8.12
   24 CDPglycerol + Diglucosyl-1,2 distearoylglycerol -> 24 CMP + Stearoyllipoteichoic acid (n=24), linked, unsubstituted  (cytosol)

465. stearoyl-lipoteichoic acid synthesis (n=24), linked, glucose substituted (rxn10300), EC 2.4.1.52
   24 UDP-glucose + Stearoyllipoteichoic acid (n=24), linked, unsubstituted -> 24 UDP + Stearoyllipoteichoic acid (n=24), linked, glucose substituted  (cytosol)

466. isoheptadecanoyl-lipoteichoic acid synthesis (n=24), linked, unsubstituted (rxn10292), EC 2.7.8.12
   24 CDPglycerol + Diglucosyl-1,2 diisoheptadecanoylglycerol -> 24 CMP + Isoheptadecanoyllipoteichoic acid (n=24), linked, unsubstituted  (cytosol)

467. isoheptadecanoyl-lipoteichoic acid synthesis (n=24), linked, glucose substituted (rxn10301), EC 2.4.1.52
   24 UDP-glucose + Isoheptadecanoyllipoteichoic acid (n=24), linked, unsubstituted -> 24 UDP + Isoheptadecanoyllipoteichoic acid (n=24), linked, glucose substituted  (cytosol)

468. anteisoheptadecanoyl-lipoteichoic acid synthesis (n=24), linked, unsubstituted (rxn10293), EC 2.7.8.12
   24 CDPglycerol + Diglucosyl-1,2 dianteisoheptadecanoylglycerol -> 24 CMP + Anteisoheptadecanoyllipoteichoic acid (n=24), linked, unsubstituted  (cytosol)

469. anteisoheptadecanoyl-lipoteichoic acid synthesis (n=24), linked, glucose substituted (rxn10302), EC 2.4.1.52
   24 UDP-glucose + Anteisoheptadecanoyllipoteichoic acid (n=24), linked, unsubstituted -> 24 UDP + Anteisoheptadecanoyllipoteichoic acid (n=24), linked, glucose substituted  (cytosol)

470. isotetradecanoyl-lipoteichoic acid synthesis (n=24), linked, unsubstituted (rxn10294), EC 2.7.8.12
   24 CDPglycerol + Diglucosyl-1,2 diisotetradecanoylglycerol -> 24 CMP + Isotetradecanoyllipoteichoic acid (n=24), linked, unsubstituted  (cytosol)

471. isotetradecanoyl-lipoteichoic acid synthesis (n=24), linked, glucose substituted (rxn10303), EC 2.4.1.52
   24 UDP-glucose + Isotetradecanoyllipoteichoic acid (n=24), linked, unsubstituted -> 24 UDP + Isotetradecanoyllipoteichoic acid (n=24), linked, glucose substituted  (cytosol)

472. isopentadecanoyl-lipoteichoic acid synthesis (n=24), linked, unsubstituted (rxn10295), EC 2.7.8.12
   24 CDPglycerol + Diglucosyl-1,2 diisopentadecanoylglycerol -> 24 CMP + Isopentadecanoyllipoteichoic acid (n=24), linked, unsubstituted  (cytosol)

473. isopentadecanoyl-lipoteichoic acid synthesis (n=24), linked, glucose substituted (rxn10304), EC 2.4.1.52
   24 UDP-glucose + Isopentadecanoyllipoteichoic acid (n=24), linked, unsubstituted -> 24 UDP + Isopentadecanoyllipoteichoic acid (n=24), linked, glucose substituted  (cytosol)

474. anteisopentadecanoyl-lipoteichoic acid synthesis (n=24), linked, unsubstituted (rxn10296), EC 2.7.8.12
   24 CDPglycerol + Diglucosyl-1,2 dianteisopentadecanoylglycerol -> 24 CMP + Anteisopentadecanoyllipoteichoic acid (n=24), linked, unsubstituted  (cytosol)

475. anteisopentadecanoyl-lipoteichoic acid synthesis (n=24), linked, glucose substituted (rxn10305), EC 2.4.1.52
   24 UDP-glucose + Anteisopentadecanoyllipoteichoic acid (n=24), linked, unsubstituted -> 24 UDP + Anteisopentadecanoyllipoteichoic acid (n=24), linked, glucose substituted  (cytosol)

476. isohexadecanoyl-lipoteichoic acid synthesis (n=24), linked, unsubstituted (rxn10297), EC 2.7.8.12
   24 CDPglycerol + Diglucosyl-1,2 diisohexadecanoylglycerol -> 24 CMP + Isohexadecanoyllipoteichoic acid (n=24), linked, unsubstituted  (cytosol)

477. isohexadecanoyl-lipoteichoic acid synthesis (n=24), linked, glucose substituted (rxn10306), EC 2.4.1.52
   24 UDP-glucose + Isohexadecanoyllipoteichoic acid (n=24), linked, unsubstituted -> 24 UDP + Isohexadecanoyllipoteichoic acid (n=24), linked, glucose substituted  (cytosol)

478. fatty-acid--CoA ligase (Iso-C14:0) (rxn10404), EC 6.2.1.3
   ATP + CoA + H+ + fa1 -> PPi + AMP + Iso-C14:0 CoA  (cytosol)

479. fatty-acid--CoA ligase (anteiso-C15:0) (rxn10405), EC 6.2.1.3
   ATP + CoA + H+ + fa4 -> PPi + AMP + Anteiso-C15:0 CoA  (cytosol)

480. fatty-acid--CoA ligase (Iso-C15:0) (rxn10406), EC 6.2.1.3
   ATP + CoA + H+ + fa3 -> PPi + AMP + Iso-C15:0 CoA  (cytosol)

481. fatty-acid--CoA ligase (Iso-C16:0) (rxn10407), EC 6.2.1.3
   ATP + CoA + H+ + fa6 -> PPi + AMP + Iso-C16:0 CoA  (cytosol)

482. fatty-acid--CoA ligase (anteiso-C17:0) (rxn10408), EC 6.2.1.3
   ATP + CoA + H+ + fa12 -> PPi + AMP + Anteiso-C17:0 CoA  (cytosol)

483. fatty-acid--CoA ligase (Iso-C17:0) (rxn10409), EC 6.2.1.3
   ATP + CoA + H+ + fa11 -> PPi + AMP + Iso-C17:0 CoA  (cytosol)

484. Ferrochelatase (rxn10790)
   Protoporphyrin + Iron(II) mycobactin T <-> Heme + 2 H+ + mycobactin T  (cytosol)

485. ferrochelatase (rxn12218)
   Fe2+ + Protoporphyrin <-> Heme + 2 H+  (cytosol)

486. Mycobactin Fe transfer (rxn10798)
   Iron(II) mycobactin T <-> Fe2+ + mycobactin T  (cytosol)

487. S-Adenosyl-L-methionine:tRNA (guanine-N1-)-methyltransferase (rxn11548), EC 2.1.1.31
   S-Adenosyl-L-methionine + tRNA guanine -> S-Adenosyl-homocysteine + H+ + tRNA containing N1-methylguanine  (cytosol)

488. S-Adenosyl-L-methionine:tRNA (guanosine-2'-O-)-methyltransferase (rxn11564), EC 2.1.1.34
   S-Adenosyl-L-methionine + tRNA guanine -> S-Adenosyl-homocysteine + H+ + tRNA containing 2'-O-methylguanosine  (cytosol)

489. rxn11599, EC 3.5.2.6
   H2O + Penicillin G -> H+ + Benzylpenicilloic acid  (cytosol)

490. 4-(phosphonooxy)threonine:NAD oxidoreductase (rxn11663), EC 1.1.1.262
   NAD + 4-(Phosphonooxy)-threonine <-> NADH + CO2 + 3-Amino-2-oxopropyl phosphate  (cytosol)

491. Plasmenylcholine 2-acylhydrolase (rxn11977), EC 3.1.1.4
   H2O + Plasmenylcholine -> Carboxylic acid + H+ + 1-Alkenylglycerophosphocholine  (cytosol)

492. adenine phosphoribosyltransferase (rxn12778), EC 2.4.2.7
   PPi + AICAR <-> PRPP + C04051  (cytosol)

493. Gly-Cys aminopeptidase (rxn12844), EC 3.4.11.2
   H2O + Gly-Cys -> Glycine + L-Cysteine  (cytosol)

494. Gly-Leu aminopeptidase (rxn12845), EC 3.4.11.2
   H2O + Gly-Leu -> Glycine + L-Leucine  (cytosol)

495. Gly-Phe aminopeptidase (rxn12846), EC 3.4.11.2
   H2O + Gly-Phe -> Glycine + L-Phenylalanine  (cytosol)

496. Gly-Try aminopeptidase (rxn12847), EC 3.4.11.2
   H2O + Gly-Tyr -> Glycine + L-Tyrosine  (cytosol)

497. Spermidine synthase (rxn13085)
   S-Adenosyl-L-methionine + Putrescine -> CO2 + 5-Methylthioadenosine + Spermidine  (cytosol)

498. 3-Hydroxybutyryl-CoA-hydratase (rxn13420)
   H2O + Crotonyl-CoA <-> 3-Hydroxybutyryl-CoA  (cytosol)

499. 3-Hydroxybutyryl-CoA-reductase (rxn13421)
   NAD + 3-Hydroxybutyryl-CoA <-> NADH + H+ + Acetoacetyl-CoA  (cytosol)

500. Peptidoglycan subunit synthesis (rxn13936)
   2 Undecaprenyl-diphospho-N-acetylmuramoyl--N-acetylglucosamine-L-ala-D-glu-meso-2-6-diaminopimeloyl-D-ala-D-ala -> 2 H+ + 2 Bactoprenyl diphosphate + two linked disacharide pentapeptide murein units (uncrosslinked, middle of chain)  (cytosol)

501. ATP:N-acetyl-D-hexosamine 1-phosphotransferase (rxn14093), EC 2.7.1.162
   ATP + N-Acetyl-D-hexosamine <-> ADP + N-Acetyl-alpha-D-hexosamine 1-phosphate  (cytosol)

502. [enzyme]-S-sulfanylcysteine:tRNA-uridine sulfurtransferase(ATP-hydrolysing) (rxn14132), EC 2.8.1.4
   ATP + tRNA uridine + C15812 <-> PPi + AMP + C15811 + tRNA containing s2U  (cytosol)

503. ATP:[protein]-L-tyrosine O-phosphotransferase (receptor-type) (rxn06181), EC 2.7.10.1, 2.7.10.2, 2.7.12.1, 2.7.12.2
   ATP + Protein tyrosine -> ADP + Protein tyrosine phosphate  (cytosol)

504. Protein-tyrosine-phosphate phosphohydrolase (rxn06182), EC 3.1.3.48
   H2O + Protein tyrosine phosphate -> Phosphate + H+ + Protein tyrosine  (cytosol)